Lactobacillus plantarum subsp. plantarum strain wikim18 (Tjmoutinho/Lactobacillus): D-Glutamine and D-glutamate metabolism
Organism: Lactiplantibacillus plantarum subsp. plantarum
3 reactions and 3 genes.
The model file names no subsystems; reactions are grouped by the subsystem or pathway that their identifiers have in BiGG, VMH, KEGG or MetaCyc, so a group may be only a fragment of its pathway.

1. glutamate racemase (rxn00193_c), EC 5.1.1.3
   L-Glutamate <-> D-Glutamate  (cytosol)
   Genes: 337330_._6_._peg_._2765 or 337330_._6_._peg_._1415

2. UDP-N-acetylmuramoyl-L-alanine:D-glutamate ligase(ADP-forming) (rxn02008_c), EC 6.3.2.9
   ATP + D-Glutamate + UDP-N-acetylmuramoyl-L-alanine -> ADP + Phosphate + H+ + UDP-N-acetylmuramoyl-L-alanyl-D-glutamate  (cytosol)
   Genes: 337330_._6_._peg_._1425

3. UDP-N-acetylmuramate:L-alanine ligase (ADP-forming) (rxn02286_c), EC 6.3.2.8
   ATP + L-Alanine + UDP-MurNAc -> ADP + Phosphate + H+ + UDP-N-acetylmuramoyl-L-alanine  (cytosol)